Glycerolipid metabolism in Ruminococcus torques L2-14
Subsystem of Path2Models BMID000000142682, a genome-scale metabolic model of Ruminococcus torques L2-14. It holds 9 reactions and 11 genes.
The model assigns no subsystems; reactions are grouped by the KEGG pathway of their KEGG reaction, so a group may be only a fragment of its pathway. Arrows are two-way because the pipeline did not curate directions.

- H(+) + NADH(2-) + glycerone ⇌ NAD(+) + alditol in the intracellular. glycerol:NAD+ 2-oxidoreductase (EC 1.1.1.1, 1.1.1.14, 1.1.1.287, 1.1.1.6, 1.1.99.22), encoded by RTO_06310 or RTO_27640.
- H(+) + sn-glycerol 3-phosphate(2-) + ADP ⇌ ATP + alditol in the intracellular. ATP:glycerol 3-phosphotransferase (EC 2.7.1.30), encoded by RTO_11150.
- H(+) + glycerone + NADPH ⇌ NADP(+) + alditol in the intracellular. glycerol:NADP+ 2-oxidoreductase (glycerone-forming) (EC 1.1.1.-, 1.1.1.156), encoded by RTO_06310 or RTO_27640.
- H2O + sn-glycerol 3-phosphate(2-) ⇌ alditol + phosphate in the intracellular. sn-glycerol-3-phosphate phosphohydrolase (EC 3.1.3.21), encoded by RTO_11150.
- 3-[alpha-D-galactosyl-(1->6)-beta-D-galactosyl]-1,2-diacyl-sn-glycerol + H2O ⇌ D-galactopyranose + 1,2-diacyl-3-beta-D-galactosyl-sn-glycerol in the intracellular. Digalactosyl-diacylglycerol galactohydrolase (EC 3.2.1.22), encoded by RTO_02770 or RTO_13840 or RTO_25230.
- a 1,2-diacylglycerol-3-phosphate + CoA ⇌ 1-acyl-sn-glycerol 3-phosphate + acyl-CoA in the intracellular. acyl-CoA:1-acyl-sn-glycerol-3-phosphate 2-O-acyltransferase (EC 2.3.1.51), encoded by RTO_00790 or RTO_14150.
- CoA + 1-acyl-sn-glycerol 3-phosphate ⇌ acyl-CoA + sn-glycerol 3-phosphate(2-) in the intracellular. acyl-CoA:sn-glycerol-3-phosphate 1-O-acyltransferase (EC 2.3.1.15), encoded by RTO_17710 or RTO_27350.
- H(+) + a 1,2-diacylglycerol-3-phosphate + ADP ⇌ ATP + 1,2-diacyl-sn-glycerol in the intracellular. ATP:1,2-diacylglycerol 3-phosphotransferase (EC 2.7.1.107), encoded by RTO_07690.
- 1,2-diacyl-sn-glycerol + phosphate ⇌ a 1,2-diacylglycerol-3-phosphate + H2O in the intracellular. 1,2-diacyl-sn-glycerol 3-phosphate phosphohydrolase (EC 3.1.3.4, 3.1.3.81), encoded by RTO_07690.

Genes: RTO_00790, RTO_14150, RTO_17710, RTO_27350, RTO_11150, RTO_06310, RTO_27640, RTO_02770, RTO_13840, RTO_25230, RTO_07690